De Novo Triacylglycerol Biosynthesis TG(a-25:0/i-12:0/i-20:0) (SMP0039283, PW040187)

Organism: Homo sapiens
Category: Metabolic

Description
A triglyceride (TG, triacylglycerol, TAG, or triacylglyceride) is an ester derived from glycerol and three fatty acids. Triglycerides are the main constituents of body fat in humans and other animals, as well as vegetable fat. They are also present in the blood to enable the bidirectional transference of adipose fat and blood glucose from the liver, and are a major component of human skin oils. (Wikipedia) De novo biosynthesis of triglycerides is also known as the phosphatidic acid pathway, and it is mainly associated with the liver and adipose tissue. All membrane-localized enzymes are coloured dark green in the image. First, dihydroxyacetone phosphate (or glycerone phosphate) from glycolysis is used by the cytosolic enzyme glycerol-3-phosphate dehydrogenase [NAD(+)] to synthesize sn-glycerol 3-phosphate. Second, the mitochondrial outer membrane enzyme glycerol-3-phosphate acyltransferase esterifies an acyl-group to the sn-1 position of sn-glycerol 3-phosphate to form 1-acyl-sn-glycerol 3-phosphate (lysophosphatidic acid or LPA). The next three steps are localized to the endoplasmic reticulum membrane. The enzyme 1-acyl-sn-glycerol-3-phosphate acyltransferase converts LPA into phosphatidic acid (1,2-diacyl-sn-glycerol 3-phosphate) by esterifying an acyl-group to the sn-2 position of the glycerol backbone. Next, magnesium-dependent phosphatidate phosphatase catalyzes the conversion of phosphatidic acid into diacylglycerol. Last, the enzyme diacylglycerol O-acyltransferase synthesizes triacylglycerol from diacylglycerol and a fatty acyl-CoA.

Steps
1. NADH + Dihydroxyacetone phosphate + Hydrogen Ion => NAD + Glycerol 3-phosphate; enzyme: Glycerol-3-phosphate dehydrogenase [NAD(+)], cytoplasmic (GPD1)
2. Anteisopentacosanoyl-CoA + Glycerol 3-phosphate => Coenzyme A + LPA(a-25:0/0:0); enzyme: Glycerol-3-phosphate acyltransferase 1, mitochondrial (GPAM)
3. LPA(a-25:0/0:0) + Isododecanoyl-CoA => Coenzyme A + PA(a-25:0/i-12:0); enzyme: 1-acyl-sn-glycerol-3-phosphate acyltransferase alpha (AGPAT1)
4. Water + PA(a-25:0/i-12:0) => DG(a-25:0/i-12:0/0:0) + Phosphate; enzyme: Phosphatidate phosphatase LPIN1 (LPIN1)
5. DG(a-25:0/i-12:0/0:0) + Isoeicosanoyl-CoA => Coenzyme A + TG(a-25:0/i-12:0/i-20:0); enzyme: Diacylglycerol O-acyltransferase 1 (DGAT1)

Linked pathways
Glycolysis via Dihydroxyacetone phosphate

Proteins
Glycerol-3-phosphate acyltransferase 1, mitochondrial (GPAM, Q9HCL2); Glycerol-3-phosphate dehydrogenase [NAD(+)], cytoplasmic (GPD1, P21695); 1-acyl-sn-glycerol-3-phosphate acyltransferase alpha (AGPAT1, Q99943); Diacylglycerol O-acyltransferase 1 (DGAT1, O75907); Phosphatidate phosphatase LPIN1 (LPIN1, Q14693)

Metabolites
Anteisopentacosanoyl-CoA; Coenzyme A; DG(a-25:0/i-12:0/0:0); Dihydroxyacetone phosphate; Glycerol 3-phosphate; Hydrogen Ion; Isododecanoyl-CoA; Isoeicosanoyl-CoA; LPA(a-25:0/0:0); NAD; NADH; PA(a-25:0/i-12:0); Phosphate; TG(a-25:0/i-12:0/i-20:0); Water

References
PMID 18238778, PMID 21873652, PMID 16214399, PMID 8944226, PMID 24549054, PMID 7772607, PMID 14702039, PMID 17974005